Reactions with no subsystem in Lachnospiraceae bacterium XBB1006 (part 2 of 2)
Subsystem of 1520827.0 (lanl/friendlyNets), a genome-scale metabolic model of Lachnospiraceae bacterium XBB1006. It holds 224 reactions and 161 genes.

- CTP + 1,2-diisoheptadecanoyl-sn-glycerol 3-phosphate -> PPi + H+ + CDP-1,2-diisoheptadecanoylglycerol in the cytosol. isoheptadecanoyl-phosphatidate cytidylyltransferase (EC 2.7.7.41), encoded by SFP91825.1.
- CDP-1,2-diisoheptadecanoylglycerol + L-Serine -> Diisoheptadecanoylphosphatidylserine + CMP + 2 H+ in the cytosol. isoheptadecanoyl-CDPdiacylglycerol-serine O-phosphatidyltransferase (EC 2.7.8.8), encoded by SFQ45245.1.
- 2 H+ + Diisoheptadecanoylphosphatidylserine -> Diisoheptadecanoylphosphatidylethanolamine + CO2 in the cytosol. isoheptadecanoyl-phosphatidylserine decarboxylase (EC 4.1.1.65), encoded by SFQ45255.1.
- 13-methyl-3-oxo-tetra-decanoyl-ACP + NADPH + H+ <-> 13-methyl-3-hydroxy-tetra-decanoyl-ACP + NADP in the cytosol. 13-methyl-3-oxo-tetra-decanoyl-ACP:NADP+ oxidoreductase (EC 1.1.1.0), encoded by SFQ23946.1.
- 8-methyl-3-oxo-nonanoyl-ACP + NADPH + H+ <-> 8-methyl-3-hydroxy-nonanoyl-ACP + NADP in the cytosol. 8-methyl-3-oxo-nonanoyl-ACP:NADP+ oxidoreductase (EC 1.1.1.0), encoded by SFQ23946.1.
- TTP + NAD -> dTDP + NADP + H+ in the cytosol. NAD kinase (dTTP) (EC 2.7.1.23), encoded by SFP95737.1.
- gly-pro-L + H2O -> L-Proline + Glycine in the cytosol. methionyl aminopeptidase, encoded by SFQ40156.1 or SFQ19038.1.
- 3-Oxooctodecanoyl-ACP + NADPH + H+ <-> 3-Hydroxyoctodecanoyl-ACP + NADP in the cytosol. 3-Hydroxyoctodecanoyl-ACP:NADP+ oxidoreductase (EC 1.1.1.0), encoded by SFQ23946.1.
- strcoa + 1-octadecanoyl-sn-glycerol 3-phosphate + H+ -> 1,2-dioctadecanoyl-sn-glycerol 3-phosphate + CoA in the cytosol. stearoyl-1-acylglycerol-3-phosphate O-acyltransferase (EC 2.3.1.51), encoded by SFP93918.1.
- CTP + 1,2-dioctadecanoyl-sn-glycerol 3-phosphate -> CDP-1,2-dioctadecanoylglycerol + PPi + H+ in the cytosol. CDP-diacylglycerol synthetase (n-C18:0) (EC 2.7.7.41), encoded by SFP91825.1.
- L-Serine + CDP-1,2-dioctadecanoylglycerol -> CMP + 2 H+ + phosphatidylserine dioctadecanoyl in the cytosol. Phosphatidylserine syntase (n-C18:0) (EC 2.7.8.8), encoded by SFQ45245.1.
- phosphatidylserine dioctadecanoyl + 2 H+ -> phosphatidylethanolamine dioctadecanoyl + CO2 in the cytosol. Phosphatidylserine decarboxylase (n-C18:0) (EC 4.1.1.65), encoded by SFQ45255.1.
- 4-methyl-3-oxo-pentanoyl-ACP + NADPH + H+ <-> 4-methyl-3-hydroxy-pentanoyl-ACP + NADP in the cytosol. 4-methyl-3-oxo-pentanoyl-ACP:NADP+ oxidoreductase (EC 1.1.1.0), encoded by SFQ23946.1.
- 10-methyl-3-oxo-undecanoyl-ACP + NADPH + H+ <-> 10-methyl-3-hydroxy-undecanoyl-ACP + NADP in the cytosol. 10-methyl-3-oxo-undecanoyl-ACP:NADP+ oxidoreductase (EC 1.1.1.0), encoded by SFQ23946.1.
- 5-methyl-3-oxo-hexanoyl-ACP + NADPH + H+ <-> 5-methyl-3-hydroxy-hexanoyl-ACP + NADP in the cytosol. 5-methyl-3-oxo-hexanoyl-ACP:NADP+ oxidoreductase (EC 1.1.1.0), encoded by SFQ23946.1.
- Undecaprenyl-diphospho-N-acetylmuramoyl-(N-acetylglucosamine)-L-alanyl-D-glutamyl-L-lysyl-D-alanyl-D-alanine + ATP + NH3 -> Undecaprenyl-diphospho-N-acetylmuramoyl-(N-acetylglucosamine)-L-alanyl-D-glutaminyl-L-lysyl-D-alanyl-D-alanine + ADP + Phosphate + H+ in the cytosol. Undecaprenyl-diphospho-N-acetylmuramoyl-(N-acetylglucosamine)- (EC 6.3.1.2), encoded by SFQ43260.1.
- H+ + dATP + GMP <-> GDP + dADP in the cytosol. guanylate kinase (GMP:dATP), encoded by SFP93326.1.
- -> RNA transcription in the cytosol. RNA transcription, encoded by (SFQ18624.1 or SFQ18608.1) and SFQ22186.1 and SFQ04866.1 and SFQ16569.1 and SFQ40241.1 and (SFQ18624.1 or SFQ18608.1) and SFP92074.1.
- two linked disacharide pentapeptide and tetrapeptide murein units (uncrosslinked, middle of chain) + H2O <-> D-Alanine + two linked disacharide tetrapeptide murein units (uncrosslinked, middle of chain) in the cytosol. murein D,D-carboxypeptidase (murein5p4p) (periplasm) (EC 3.4.16.4), encoded by SFP92521.1 or SFP94160.1 or SFQ21863.1.
- UDP-N-acetylmuramoyl-L-alanyl-D-gamma-glutamyl-meso-2,6-diaminopimelate-D-alanine + H2O <-> UDP-N-acetylmuramoyl-L-alanyl-D-gamma-glutamyl-meso-2-6-diaminopimelate + D-Alanine in the cytosol. UDP-N-acetylmuramoyl-L-alanyl-D-gamma-glutamyl-meso-2,6-diaminopimelate-D-alanine L,D-carboxypeptidase, encoded by SFQ26966.1.
- two disacharide linked murein units, pentapeptide crosslinked tetrapeptide (A2pm->D-ala) (middle of chain) + H2O <-> D-Alanine + two disacharide linked murein units, tetrapeptide corsslinked tetrapeptide (A2pm->D-ala) (middle of chain) in the cytosol. murein D,D-carboxypeptidase (murein5px4p) (periplasm) (EC 3.4.16.4), encoded by SFP92521.1 or SFP94160.1 or SFQ21863.1.
- 45 ATP + 45 D-Alanine + Prenol-45n teichoic acid -> 45 PPi + 45 AMP + 90 H+ + Prenol-45n teichoic acid-alanine substituted in the cytosol. D-alanine-poly(phosphoribitol) ligase (EC 6.1.1.13), no gene assigned.
- 24 ATP + 24 D-Alanine + Stearoyllipoteichoic acid (n=24), linked, unsubstituted -> 24 PPi + 24 AMP + 48 H+ + Stearoyllipoteichoic acid (n=24), linked, D-alanine substituted in the cytosol. stearoyl-lipoteichoic acid synthesis (n=24), unlinked, D-alanine substituted, no gene assigned.
- two disacharide linked murein units, tetrapeptide corsslinked tetrapeptide (A2pm->D-ala) (middle of chain) + H2O <-> two linked disacharide tetrapeptide murein units (uncrosslinked, middle of chain) in the cytosol. murein D,D-endopeptidase (murein4px4p) (periplasm), encoded by SFP92521.1 or SFP94160.1 or SFQ21863.1.
- fa1coa + 1-isotetradecanoyl-sn-glycerol 3-phosphate -> CoA + H+ + 1,2-diisotetradecanoyl-sn-glycerol 3-phosphate in the cytosol. isotetradecanoyl-1-acylglycerol-3-phosphate O-acyltransferase (EC 2.3.1.51), encoded by SFP93918.1.
- 1,2-diisotetradecanoyl-sn-glycerol 3-phosphate + CTP -> PPi + H+ + CDP-1,2-diisotetradecanoylglycerol in the cytosol. isotetradecanoyl-phosphatidate cytidylyltransferase (EC 2.7.7.41), encoded by SFP91825.1.
- CDP-1,2-diisotetradecanoylglycerol + L-Serine -> Diisotetradecanoylphosphatidylserine + CMP + 2 H+ in the cytosol. isotetradecanoyl-CDPdiacylglycerol-serine O-phosphatidyltransferase (EC 2.7.8.8), encoded by SFQ45245.1.
- 2 H+ + Diisotetradecanoylphosphatidylserine -> Diisotetradecanoylphosphatidylethanolamine + CO2 in the cytosol. isotetradecanoyl-phosphatidylserine decarboxylase (EC 4.1.1.65), encoded by SFQ45255.1.
- 7-methyl-3-oxo-octanoyl-ACP + NADPH + H+ <-> 7-methyl-3-hydroxy-octanoyl-ACP + NADP in the cytosol. 7-methyl-3-oxo-octanoyl-ACP:NADP+ oxidoreductase (EC 1.1.1.0), encoded by SFQ23946.1.
- Aminoacetaldehyde + H2O + NAD -> NADH + Glycine + 2 H+ in the cytosol. aldehyde dehydrogenase (aminoacetaldehyde, NAD), encoded by SFQ25224.1.
- Ala-Leu + H2O -> L-Alanine + L-Leucine in the cytosol. aminopeptidase (EC 3.4.13.18), encoded by SFQ40156.1 or SFQ19038.1.
- -> Protein biosynthesis in the cytosol. Protein biosynthesis, encoded by (SFQ14647.1 and SFQ19577.1 and SFQ48171.1 and SFQ21557.1 and SFQ03308.1 and SFQ18720.1 and SFQ39898.1 and SFP93751.1 and SFQ40101.1 and SFQ40072.1 and SFP91692.1 and SFP96725.1 and SFQ40034.1 and SFP92011.1 and (SFQ50095.1 or SFP97575.1) and SFQ40189.1 and SFQ40698.1 and SFQ46992.1 and SFQ39953.1 and SFQ04786.1 and SFP91994.1 and SFQ39908.1 and SFQ39843.1 and SFQ40680.1 and SFQ39853.1 and SFQ30212.1 and SFQ47941.1 and SFP96944.1 and SFQ39994.1 and SFQ22204.1 and SFQ21345.1 and SFQ28854.1 and SFQ39883.1 and SFQ40021.1 and SFQ14327.1 and SFQ40114.1 and SFQ05202.1 and SFQ39868.1 and SFQ26188.1 and SFP96749.1 and SFQ39936.1 and SFQ16745.1 and SFQ32594.1 and SFQ39980.1 and SFQ05078.1 and SFQ18740.1 and SFQ40061.1 and (SFQ12687.1 or SFQ14839.1 or SFQ29151.1) and SFQ40048.1 and SFQ21597.1 and SFQ18569.1 and SFP94959.1 and SFP92279.1 and SFQ40085.1 and SFQ40259.1 and SFQ40224.1 and SFP90669.1 and SFQ06557.1 and SFP93182.1 and SFQ18587.1 and SFP94979.1 and SFQ40209.1 and SFQ39922.1 and SFQ34947.1 and SFQ39964.1 and SFP93709.1 and SFQ40007.1) or SFQ18698.1 or SFQ42409.1 or SFQ18758.1.
- 14-methyl-3-oxo-pentadecanoyl-ACP + NADPH + H+ <-> 14-methyl-3-hydroxy-pentadecanoyl-ACP + NADP in the cytosol. 14-methyl-3-oxo-pentadecanoyl-ACP:NADP+ oxidoreductase (EC 1.1.1.0), encoded by SFQ23946.1.
- 6-methyl-3-oxo-octanoyl-ACP + NADPH + H+ <-> 6-methyl-3-hydroxy-octanoyl-ACP + NADP in the cytosol. 6-methyl-3-oxo-octanoyl-ACP:NADP+ oxidoreductase (EC 1.1.1.0), encoded by SFQ23946.1.
- Glyoxalate + H2O + NAD <-> Oxalate + NADH + 2 H+ in the cytosol. aldehyde dehydrogenase (glyoxylate, NAD), encoded by SFQ25224.1.
- N-Acetyl-D-glucosamine(anhydrous)N-Acetylmuramyl-tripeptide + H2O <-> L-alanine-D-glutamate-meso-2,6-diaminoheptanedioate + N-Acetyl-D-glucosamine(anhydrous)N-Acetylmuramic acid in the cytosol. N-Acetyl-D-glucosamine(anhydrous)N-Acetylmuramyl-tripeptide amidase, encoded by SFQ35604.1 or SFQ35247.1 or SFQ29662.1 or SFQ21157.1.
- 1,6-anhydrous-N-Acetylmuramyl-tripeptide + H2O <-> 1,6-anhydrous-N-Acetylmuramate + L-alanine-D-glutamate-meso-2,6-diaminoheptanedioate in the cytosol. anhydrous-N-Acetylmuramyl-tripeptide amidase, encoded by SFQ35604.1 or SFQ35247.1 or SFQ29662.1 or SFQ21157.1.
- 1,6-anhydrous-N-Acetylmuramyl-tetrapeptide + H2O <-> L-alanine-D-glutamate-meso-2,6-diaminoheptanedioate-D-alanine + 1,6-anhydrous-N-Acetylmuramate in the cytosol. anhydrous-N-Acetylmuramyl-tetrapeptide amidase, encoded by SFQ35604.1 or SFQ35247.1 or SFQ29662.1 or SFQ21157.1.
- N-Acetyl-D-glucosamine(anhydrous)N-Acetylmuramyl-tetrapeptide + H2O <-> L-alanine-D-glutamate-meso-2,6-diaminoheptanedioate-D-alanine + N-Acetyl-D-glucosamine(anhydrous)N-Acetylmuramic acid in the cytosol. N-Acetyl-D-glucosamine(anhydrous)N-Acetylmuramyl-tetrapeptide amidase, encoded by SFQ35604.1 or SFQ35247.1 or SFQ29662.1 or SFQ21157.1.
- 12-methyl-3-oxo-tetra-decanoyl-ACP + NADPH + H+ <-> 12-methyl-3-hydroxy-tetra-decanoyl-ACP + NADP in the cytosol. 12-methyl-3-oxo-tetra-decanoyl-ACP:NADP+ oxidoreductase (EC 1.1.1.0), encoded by SFQ23946.1.
- 2-Acyl-sn-glycero-3-phosphoglycerol tetradec-7-enoyl + H2O -> H+ + Glycerophosphoglycerol + tetradecenoate in the cytosol. Lysophospholipase L2 (2-acylglycerophosphoglycerol, n-C14:1) (EC 3.1.1.5), encoded by SFQ31662.1 or SFQ21541.1.
- fa12coa + 1-anteisoheptadecanoyl-sn-glycerol 3-phosphate -> 1,2-dianteisoheptadecanoyl-sn-glycerol 3-phosphate + CoA + H+ in the cytosol. anteisoheptadecanoyl-1-acylglycerol-3-phosphate O-acyltransferase (EC 2.3.1.51), encoded by SFP93918.1.
- CTP + 1,2-dianteisoheptadecanoyl-sn-glycerol 3-phosphate -> PPi + H+ + CDP-1,2-dianteisoheptadecanoylglycerol in the cytosol. anteisoheptadecanoyl-phosphatidate cytidylyltransferase (EC 2.7.7.41), encoded by SFP91825.1.
- CDP-1,2-dianteisoheptadecanoylglycerol + L-Serine -> Dianteisoheptadecanoylphosphatidylserine + CMP + 2 H+ in the cytosol. anteisoheptadecanoyl-CDPdiacylglycerol-serine O-phosphatidyltransferase (EC 2.7.8.8), encoded by SFQ45245.1.
- 2 H+ + Dianteisoheptadecanoylphosphatidylserine -> Dianteisoheptadecanoylphosphatidylethanolamine + CO2 in the cytosol. anteisoheptadecanoyl-phosphatidylserine decarboxylase (EC 4.1.1.65), encoded by SFQ45255.1.
- 14-methyl-3-oxo-hexa-decanoyl-ACP + NADPH + H+ <-> 14-methyl-3-hydroxy-hexa-decanoyl-ACP + NADP in the cytosol. 14-methyl-3-oxo-hexa-decanoyl-ACP:NADP+ oxidoreductase (EC 1.1.1.0), encoded by SFQ23946.1.
- 1-Deoxy-D-xylulose + ATP -> ADP + H+ + 1-deoxy-D-xylulose5-phosphate in the cytosol. 1-Deoxy-D-xylulose kinase (EC 2.7.1.-), encoded by SFQ25150.1.
- 11-methyl-3-oxo-dodecanoyl-ACP + NADPH + H+ <-> 11-methyl-3-hydroxy-dodecanoyl-ACP + NADP in the cytosol. 11-methyl-3-oxo-dodecanoyl-ACP:NADP+ oxidoreductase (EC 1.1.1.0), encoded by SFQ23946.1.
- 15-methyl-3-oxo-hexa-decanoyl-ACP + NADPH + H+ <-> 15-methyl-3-hydroxy-hexa-decanoyl-ACP + NADP in the cytosol. 15-methyl-3-oxo-hexa-decanoyl-ACP:NADP+ oxidoreductase (EC 1.1.1.0), encoded by SFQ23946.1.
- Octadecenoyl-ACP + H+ + 1-octadec-11-enoyl-sn-glycerol 3-phosphate -> 1,2-dioctadec-11-enoyl-sn-glycerol 3-phosphate + ACP in the cytosol. 1-octadec-7-enoyl-sn-glycerol 3-phosphate O-acyltransferase (n-C18:1) (EC 2.3.1.51), encoded by SFQ26250.1 or SFP93918.1.
- CTP + 1,2-dioctadec-11-enoyl-sn-glycerol 3-phosphate -> PPi + H+ + CDP-1,2-dioctadec-11-enoylglycerol in the cytosol. CDP-diacylglycerol synthetase (n-C18:1) (EC 2.7.7.41), encoded by SFP91825.1.
- L-Serine + CDP-1,2-dioctadec-11-enoylglycerol -> phosphatidylserine dioctadec-11-enoyl + CMP + 2 H+ in the cytosol. Phosphatidylserine syntase (n-C18:1) (EC 2.7.8.8), encoded by SFQ45245.1.
- 2 H+ + phosphatidylserine dioctadec-11-enoyl -> phosphatidylethanolamine dioctadec-11-enoyl + CO2 in the cytosol. Phosphatidylserine decarboxylase (n-C18:1) (EC 4.1.1.65), encoded by SFQ45255.1.
- fa6coa + 1-isohexadecanoyl-sn-glycerol 3-phosphate -> CoA + H+ + 1,2-diisohexadecanoyl-sn-glycerol 3-phosphate in the cytosol. isohexadecanoyl-1-acylglycerol-3-phosphate O-acyltransferase (EC 2.3.1.51), encoded by SFP93918.1.
- 1,2-diisohexadecanoyl-sn-glycerol 3-phosphate + CTP -> PPi + H+ + CDP-1,2-diisohexadecanoylglycerol in the cytosol. isohexadecanoyl-phosphatidate cytidylyltransferase (EC 2.7.7.41), encoded by SFP91825.1.
- L-Serine + CDP-1,2-diisohexadecanoylglycerol -> Diisohexadecanoylphosphatidylserine + CMP + 2 H+ in the cytosol. isohexadecanoyl-CDPdiacylglycerol-serine O-phosphatidyltransferase (EC 2.7.8.8), encoded by SFQ45245.1.
- 2 H+ + Diisohexadecanoylphosphatidylserine -> Diisohexadecanoylphosphatidylethanolamine + CO2 in the cytosol. isohexadecanoyl-phosphatidylserine decarboxylase (EC 4.1.1.65), encoded by SFQ45255.1.
- 9-methyl-3-oxo-decanoyl-ACP + NADPH + H+ <-> 9-methyl-3-hydroxy-decanoyl-ACP + NADP in the cytosol. 9-methyl-3-oxo-decanoyl-ACP:NADP+ oxidoreductase (EC 1.1.1.0), encoded by SFQ23946.1.
- 2-Acyl-sn-glycero-3-phosphoethanolamine tetradec-7-enoyl + H2O -> H+ + Glycerophosphoethanolamine + tetradecenoate in the cytosol. Lysophospholipase L2 (2-acylglycerophosphoethanolamine, n-C14:1) (EC 3.1.1.5), encoded by SFQ31662.1 or SFQ21541.1.
- Octadecanoyl-ACP + 2 H+ + 1-octadecanoyl-sn-glycerol 3-phosphate -> ACP + 1,2-dioctadecanoyl-sn-glycerol 3-phosphate in the cytosol. 1-octadecanoyl-sn-glycerol 3-phosphate O-acyltransferase (n-C18:0) (EC 2.3.1.51), encoded by SFP93918.1.
- fa4coa + 1-anteisopentadecanoyl-sn-glycerol 3-phosphate -> CoA + H+ + 1,2-dianteisopentadecanoyl-sn-glycerol 3-phosphate in the cytosol. anteisopentadecanoyl-1-acylglycerol-3-phosphate O-acyltransferase (EC 2.3.1.51), encoded by SFP93918.1.
- 1,2-dianteisopentadecanoyl-sn-glycerol 3-phosphate + CTP -> PPi + H+ + CDP-1,2-dianteisopentadecanoylglycerol in the cytosol. anteisopentadecanoyl-phosphatidate cytidylyltransferase (EC 2.7.7.41), encoded by SFP91825.1.
- CDP-1,2-dianteisopentadecanoylglycerol + L-Serine -> Dianteisopentadecanoylphosphatidylserine + CMP + 2 H+ in the cytosol. anteisopentadecanoyl-CDPdiacylglycerol-serine O-phosphatidyltransferase (EC 2.7.8.8), encoded by SFQ45245.1.
- 2 H+ + Dianteisopentadecanoylphosphatidylserine -> Dianteisopentadecanoylphosphatidylethanolamine + CO2 in the cytosol. anteisopentadecanoyl-phosphatidylserine decarboxylase (EC 4.1.1.65), encoded by SFQ45255.1.
- Isopentenyldiphosphate + pendp -> PPi + H+ + all-trans-Hexaprenyl diphosphate in the cytosol. PPTT (EC 2.5.1.-, 2.5.1.33), encoded by SFQ14927.1.
- Isopentenyldiphosphate + all-trans-Hexaprenyl diphosphate -> all-trans-Heptaprenyl diphosphate + PPi + H+ in the cytosol. trans-hexaprenyltranstransferase (EC 2.5.1.-, 2.5.1.30), encoded by SFQ14927.1.
- Isopentenyldiphosphate + all-trans-Heptaprenyl diphosphate -> Farnesylfarnesylgeraniol + PPi + H+ in the cytosol. rxn12008 (EC 2.5.1.-), no gene assigned.
- H2O + H+ + L-2-Lysophosphatidylethanolamine -> Glycerophosphoethanolamine + ocdca in the cytosol. Lysophospholipase L1 (2-acylglycerophosphoethanolamine, n-C18:0) (periplasm) (EC 3.1.1.5), encoded by SFQ31662.1 or SFQ21541.1.
- D-glucose-6-phosphate <-> D-fructose-6-phosphate in the cytosol. D-glucose-6-phosphate aldose-ketose-isomerase (EC 5.3.1.9), encoded by SFQ19723.1.
- fa3coa + 1-isopentadecanoyl-sn-glycerol 3-phosphate -> 1,2-diisopentadecanoyl-sn-glycerol 3-phosphate + CoA + H+ in the cytosol. isopentadecanoyl-1-acylglycerol-3-phosphate O-acyltransferase (EC 2.3.1.51), encoded by SFP93918.1.
- CTP + 1,2-diisopentadecanoyl-sn-glycerol 3-phosphate -> PPi + H+ + CDP-1,2-diisopentadecanoylglycerol in the cytosol. isopentadecanoyl-phosphatidate cytidylyltransferase (EC 2.7.7.41), encoded by SFP91825.1.
- L-Serine + CDP-1,2-diisopentadecanoylglycerol -> CMP + 2 H+ + Diisopentadecanoylphosphatidylserine in the cytosol. isopentadecanoyl-CDPdiacylglycerol-serine O-phosphatidyltransferase (EC 2.7.8.8), encoded by SFQ45245.1.
- Diisopentadecanoylphosphatidylserine + 2 H+ -> Diisopentadecanoylphosphatidylethanolamine + CO2 in the cytosol. isopentadecanoyl-phosphatidylserine decarboxylase (EC 4.1.1.65), encoded by SFQ45255.1.
- Dihydrolipoamide + NAD <-> Lipoamide + NADH + H+ in the cytosol. Dihydrolipoamide:NAD+ oxidoreductase (EC 1.8.1.4), encoded by SFQ47890.1 or SFP97901.1.
- 2-tetradec-7-enoyl-sn-glycerol 3-phosphate + H2O -> 2 H+ + Glycerol-3-phosphate + tetradecenoate in the cytosol. Lysophospholipase L2 (2-acylglycerophosphotidate, n-C14:1) (EC 3.1.1.5), encoded by SFQ31662.1 or SFQ21541.1.
- three disacharide linked murein units (tetrapeptide crosslinked tetrapeptide (A2pm->D-ala) & tetrapeptide corsslinked tetrapeptide (A2pm->D-ala)) (middle of chain) + H2O <-> three disacharide linked murein units (tetrapeptide crosslinked tetrapeptide (A2pm->D-ala), one uncrosslinked tetrapaptide) (middle of chain) in the cytosol. murein D,D-endopeptidase (murein4px4px4p) (periplasm), encoded by SFP92521.1 or SFP94160.1 or SFQ21863.1.
- H+ + Myristoyl-CoA + 1-tetradecanoyl-sn-glycerol 3-phosphate -> CoA + 1,2-ditetradecanoyl-sn-glycerol 3-phosphate in the cytosol. myristoyl-1-acylglycerol-3-phosphate O-acyltransferase (EC 2.3.1.51), encoded by SFP93918.1.
- 6-methyl-3-oxo-heptanoyl-ACP + NADPH + H+ <-> 6-methyl-3-hydroxy-heptanoyl-ACP + NADP in the cytosol. 6-methyl-3-oxo-heptanoyl-ACP:NADP+ oxidoreductase (EC 1.1.1.0), encoded by SFQ23946.1.
- ATP + NH3 + Undecaprenyl-diphospho-N-acetylmuramoyl--N-acetylglucosamine-L-ala-D-glu-meso-2-6-diaminopimeloyl-D-ala-D-ala -> Undecaprenyl-diphospho-N-acetylmuramoyl-(N-acetylglucosamine)-L-alanyl-D-glutaminyl-meso-2,6-diaminopimeloyl-D-alanyl-D-alanine + ADP + Phosphate + H+ in the cytosol. Undecaprenyl-diphospho-N-acetylmuramoyl-(N-acetylglucosamine)- (EC 6.3.1.2), encoded by SFQ43260.1.
- 45 CDPglycerol + N-Acetyl-beta-D-mannosaminyl-1,4-N-acetyl-D- glucosaminyldiphosphoundecaprenol <-> 45 CMP + 45 H+ + Prenol-45n teichoic acid in the cytosol. CDP-glycerol:poly(glycerophosphate) glycerophosphotransferase (EC 2.7.8.12), encoded by SFQ28276.1.
- 45 UDP-glucose + Prenol-45n teichoic acid -> 45 UDP + Prenol-45n teichoic acid-glucose substituted in the cytosol. Poly(glycerol-phosphate) alpha-glucosyltransferase (EC 2.4.1.52), no gene assigned.
- Phosphate + Maltohexaose <-> Glucose-1-phosphate + Maltopentaose in the cytosol. Maltodextrin phosphorylase (maltohexaose), encoded by SFQ14343.1.
- Maltopentaose + Phosphate <-> Glucose-1-phosphate + Maltotetraose in the cytosol. Maltodextrin phosphorylase (maltopentaose), encoded by SFQ14343.1.
- Phosphate + Glycogen <-> Glucose-1-phosphate + glycogen(n-1) in the cytosol. 1,4-alpha-glucan-branching enzyme, encoded by SFQ14343.1.
- glycogen(n-1) + ADPglucose <-> Glycogen + ADP in the cytosol. glycogen synthase (ADPGlc) (EC 2.4.1.21), encoded by SFP94701.1.
- 8-methyl-3-oxo-decanoyl-ACP + NADPH + H+ <-> 8-methyl-3-hydroxy-decanoyl-ACP + NADP in the cytosol. 8-methyl-3-oxo-decanoyl-ACP:NADP+ oxidoreductase (EC 1.1.1.0), encoded by SFQ23946.1.
- 4-methyl-3-oxo-hexanoyl-ACP + NADPH + H+ <-> 4-methyl-3-hydroxy-hexanoyl-ACP + NADP in the cytosol. 4-methyl-3-oxo-hexanoyl-ACP:NADP+ oxidoreductase (EC 1.1.1.0), encoded by SFQ23946.1.
- Cystathionine + H2O -> NH3 + Pyruvate + Homocysteine in the cytosol. Cystathionine L-homocysteine-lyase (deaminating) (EC 4.4.1.8), encoded by SFQ47914.1.
- UTP + Pyruvate -> UDP + Phosphoenolpyruvate + H+ in the cytosol. UTP:pyruvate 2-O-phosphotransferase (EC 2.7.1.40), encoded by SFQ13966.1 or SFQ06937.1.
- Reducedferredoxin + CO2 + Acetyl-CoA + H+ <-> Oxidizedferredoxin + CoA + Pyruvate in the cytosol. pyruvate ferredoxin oxidoreductase (EC 1.2.7.1), encoded by SFQ31716.1 or SFQ05663.1.
- Pyruvate + CTP -> Phosphoenolpyruvate + H+ + CDP in the cytosol. CTP:pyruvate 2-O-phosphotransferase (EC 2.7.1.40), encoded by SFQ13966.1 or SFQ06937.1.
- Indolepyruvate + CoA + Oxidizedferredoxin <-> S-2-(Indol-3-yl)acetyl-CoA + CO2 + Reducedferredoxin in the cytosol. 3-(indol-3-yl)pyruvate:ferredoxin oxidoreductase (decarboxylating,CoA-indole-acetylating) (EC 1.2.7.8), encoded by SFQ32006.1 or SFQ32019.1.
- H2O + NAD + AIR <-> NADH + 2 Formate + 4 H+ + 4-Amino-5-phosphomethyl-2-methylpyrimidine in the cytosol. 4-amino-2-methyl-5-phosphomethylpyrimidine synthetase, encoded by SFQ07427.1.
- S-Adenosyl-L-methionine + 2 H+ + Cobalt-precorrin 2 <-> S-Adenosyl-homocysteine + Cobalt-precorrin 3 in the cytosol. Cobalt-precorrin-2 C(20)-methyltransferase (EC 2.1.1.151), encoded by SFQ30622.1.
- 10-methyl-3-oxo-dodecanoyl-ACP + NADPH + H+ <-> 10-methyl-3-hydroxy-dodecanoyl-ACP + NADP in the cytosol. 10-methyl-3-oxo-dodecanoyl-ACP:NADP+ oxidoreductase (EC 1.1.1.0), encoded by SFQ23946.1.
- 12-methyl-3-oxo-tridecanoyl-ACP + NADPH + H+ <-> 12-methyl-3-hydroxy-tridecanoyl-ACP + NADP in the cytosol. 12-methyl-3-oxo-tridecanoyl-ACP:NADP+ oxidoreductase (EC 1.1.1.0), encoded by SFQ23946.1.
- H2O + TTP -> PPi + 2 H+ + dTMP in the cytosol. Nucleoside triphosphate pyrophosphorylase (dttp) (EC 3.6.1.-), encoded by SFQ19916.1.
- Reduced-Flavoproteins + 2 Cbi(II) + 2 ATP <-> Oxidized-Flavoproteins + 3 H+ + 2 Triphosphate + 2 Adenosyl cobinamide in the cytosol. rxn42230_c0 (EC 2.5.1.17), encoded by SFQ32079.1.
- AMP + Triphosphate <-> ADP + PPi in the cytosol. adenylate kinase (Inorganic triphosphate), encoded by SFQ40143.1.
- 5-Hydroxyisourate + H2O -> CO2 + H+ + (R)-Allantoin in the cytosol. rxn04132, no gene assigned.
- H2O + 5-Hydroxyisourate -> Allantoin + CO2 + H+ in the cytosol. rxn04133, no gene assigned.
- NH3 + Glyoxalate -> H2O + Iminoglycine in the cytosol. RXN-13329, no gene assigned.
- Succinylbenzoyl-CoA -> CoA + 1-4-Dihydroxy-2-naphthoate in the cytosol. O-Succinylbenzoyl-CoA 1,4-dihydroxy-2-naphthoate-lyase (EC 4.1.3.36), no gene assigned.
- NADPH + NH3 + 2 H+ + tetrahydrodipicolinate -> NADP + meso-2,6-Diaminopimelate in the cytosol. diaminopimelate dehydrogenase, no gene assigned.
- 30 UDP-N-acetyl-D-galactosamine + H2O + 30 UDP-glucose -> 30 UDP + 30 H+ + 30 UMP + tcam in the cytosol. TECA4S, no gene assigned.
- ATP + H2CO3 + AIR -> ADP + Phosphate + H+ + 5'-Phosphoribosyl-4-carboxy-5-aminoimidazole in the cytosol. NCAIR synthetase and NCAIR mutase, no gene assigned.
- 2 H+ + Nitrite + 3 Ubiquinol-8 -> 2 H2O + NH3 + 3 Ubiquinone-8 in the cytosol. nitrite Reductase (Ubiquinole-8, periplasm), no gene assigned.
- 1,2-Diacyl-sn-glycerol dioctadecanoyl + UDP-glucose -> Monoglucosyl-1,2 distearoylglycerol + UDP in the cytosol. stearoyl-UDP-glucosyltransferase (monoglucosyl), no gene assigned.
- UDP-glucose + Monoglucosyl-1,2 distearoylglycerol -> UDP + Diglucosyl-1,2 distearoylglycerol in the cytosol. stearoyl-UDP-glucosyltransferase (diglucosyl), no gene assigned.
- Diglucosyl-1,2 distearoylglycerol + 24 CDPglycerol -> 24 CMP + 24 H+ + Stearoyllipoteichoic acid (n=24), linked, unsubstituted in the cytosol. stearoyl-lipoteichoic acid synthesis (n=24), linked, unsubstituted (EC 2.7.8.12), no gene assigned.
- 24 UDP-N-acetylglucosamine + Stearoyllipoteichoic acid (n=24), linked, unsubstituted -> 24 UDP + Stearoyllipoteichoic acid (n=24), linked, N-acetyl-D-glucosamine in the cytosol. stearoyl-lipoteichoic acid synthesis (n=24), linked, N-acetylglucosamine substituted (EC 2.7.8.-), no gene assigned.
- 24 UDP-glucose + Stearoyllipoteichoic acid (n=24), linked, unsubstituted -> 24 UDP + Stearoyllipoteichoic acid (n=24), linked, glucose substituted in the cytosol. stearoyl-lipoteichoic acid synthesis (n=24), linked, glucose substituted (EC 2.4.1.52), no gene assigned.
- ATP + 1,2-Diacyl-sn-glycerol dioctadecanoyl -> ADP + 1,2-dioctadecanoyl-sn-glycerol 3-phosphate in the cytosol. diacylglycerol kinase (n-C18:0) (EC 2.7.1.107), no gene assigned.
- H2O + Adenosine 3-5-bisphosphate -> Phosphate + AMP in the cytosol. Adenosine 3',5'-bisphosphate 3'-phosphohydrolase (EC 3.1.3.7), no gene assigned.
- H2CO3 + Holo-[carboxylase] + ATP -> Carboxybiotin-carboxyl-carrier protein + ADP + Phosphate + H+ in the cytosol. biotin-carboxyl-carrier-protein:carbon-dioxide ligase (ADP-forming) (EC 6.3.4.14), encoded by SFQ51258.1 or SFQ26109.1 or SFQ46816.1.
- Acetyl-CoA + Carboxybiotin-carboxyl-carrier protein -> Malonyl-CoA + Holo-[carboxylase] in the cytosol. Acetyl-CoA:carbon-dioxide ligase (ADP-forming) (EC 6.4.1.2), encoded by SFP92542.1 and SFP92542.1.